Vibrionaceae_NWS_MAG_00017__testmultiplegenomes_RAST_fbamodel_SEED_model (TheMEMOLab/SalmonMicrobialGenomeAtlas_SMGA): Starch and sucrose metabolism
Organism: an organism or community that the file does not name
5 reactions and 4 genes.
The model file names no subsystems; reactions are grouped by the subsystem or pathway that their identifiers have in BiGG, VMH, KEGG or MetaCyc, so a group may be only a fragment of its pathway.

- ATP + Glucose-1-phosphate => PPi + ADPglucose in the cytosol_0. ATP alpha D glucose 1 phosphate adenylyltransferase (EC 2.7.7.27), encoded by Vibrionaceae_NWS_MAG_00017__testmultiplegenomes.RAST.CDS.2811.
- Phosphate + Maltose <=> D-Glucose + beta-D-Glucose 1-phosphate in the cytosol_0. Maltose phosphate 1 beta D glucosyltransferase (EC 2.4.1.8), encoded by Vibrionaceae_NWS_MAG_00017__testmultiplegenomes.RAST.CDS.3289 or Vibrionaceae_NWS_MAG_00017__testmultiplegenomes.RAST.CDS.1649.
- Maltose + Maltotetraose <=> D-Glucose + Maltopentaose in the cytosol_0. Amylomaltase (maltotetraose) (EC 2.4.1.25, 2.4.1.8, 3.2.1.20), encoded by Vibrionaceae_NWS_MAG_00017__testmultiplegenomes.RAST.CDS.3290.
- Maltose + Maltopentaose <=> D-Glucose + Maltohexaose in the cytosol_0. Amylomaltase (maltopentaose) (EC 2.4.1.25, 2.4.1.8, 3.2.1.20), encoded by Vibrionaceae_NWS_MAG_00017__testmultiplegenomes.RAST.CDS.3290.
- Maltose + Amylotriose <=> D-Glucose + Maltotetraose in the cytosol_0. Amylomaltase (maltotriose) (EC 2.4.1.25, 2.4.1.8, 3.2.1.20), encoded by Vibrionaceae_NWS_MAG_00017__testmultiplegenomes.RAST.CDS.3290.